AGORA 1.03 Serratia liquefaciens ATCC 27592: Cell wall biosynthesis
Organism: Serratia liquefaciens ATCC 27592
47 reactions and 28 genes.

1. R07384 (CDPEAS)
   CMP + 2 H+ + Plasmenylethanolamine ⇌ 1-Alkenyl-2-acylglycerol + CDP-ethanolamine(1-)  (cytosol)
   Genes: g.210587.CDS.363

2. Ethanolamine ammonia-lyase (ETHAAL), EC 4.3.1.7
   Ethanolamine → acetaldehyde + Ammonium  (cytosol)
   Genes: g.210587.CDS.3383 or g.210587.CDS.3600 or g.210587.CDS.2642

3. Ethanolamine phosphorylase (ETHAP)
   Ethanolamine + phosphate → (2-Aminoethyl)phosphonate + Hydrogen peroxide  (cytosol)
   Genes: g.210587.CDS.862 or g.210587.CDS.4698

4. glucosamine-1-phosphate N-acetyltransferase (G1PACT), EC 2.3.1.157, 2.3.1.4
   Acetyl-CoA + D-Glucosamine 1-phosphate → N-Acetyl-D-glucosamine 1-phosphate + CoA + H+  (cytosol)
   Genes: g.210587.CDS.4464 and g.210587.CDS.4464

5. glutamine synthetase (uaaAgld) (GLNSP1), EC 6.3.1.2
   ATP + Ammonium + Undecaprenyl-diphospho-N-acetylmuramoyl-(N-acetylglucosamine)-L-alanyl-D-glutamyl-L-lysyl-D-alanyl-D-alanine → ADP + H+ + phosphate + Undecaprenyl-diphospho-N-acetylmuramoyl-(N-acetylglucosamine)-L-alanyl-D-glutaminyl-L-lysyl-D-alanyl-D-alanine  (cytosol)
   Genes: g.210587.CDS.3909

6. 3-hydroxybutyryl-CoA dehydrogenase (HBCD)
   3-hydroxyadipyl-CoA + NAD+ → 2 H+ + NADH + 3-Oxoadipyl-CoA  (cytosol)

7. Hexadecanoyl(palmitoyl)-glycerol-3-phosphate O-acyltransferase (HDG3PACT)
   Glycerol 3-phosphate + fa6coa,Iso-C16:0 CoA Isohexadecanoyl-CoA ⇌ 1-hexadecanoyl-sn-glycerol 3-phosphate + CoA  (cytosol)
   Genes: g.210587.CDS.4168 or (g.210587.CDS.1676 and g.210587.CDS.4029)

8. phosphoglucosamine mutase (PGAMT), EC 5.4.2.10
   D-Glucosamine 1-phosphate ⇌ D-Glucosamine 6-phosphate  (cytosol)
   Genes: g.210587.CDS.611

9. Polyglycerol-phosphate alpha-glucosyltransferase (PGPGT)
   Prenol-45n teichoic acid + 45 UDPglucose ⇌ 45 H+ + Prenol-45n teichoic acid-glucose substituted + 45 UDP  (cytosol)
   Genes: g.210587.CDS.1907

10. Stearoyl-glycerol-3-phosphate O-acyltransferase (SGAT)
   Glycerol 3-phosphate + Stearoyl-CoA (n-C18:0CoA) → 1-octadecanoyl-sn-glycerol 3-phosphate + CoA  (cytosol)
   Genes: g.210587.CDS.4168 or (g.210587.CDS.4029 and g.210587.CDS.1676)

11. Tetradecanoyl-CoA(myristoyl)-glycerol-3-phosphate O-acyltransferase (TDG3PACT)
   Glycerol 3-phosphate + Tetradecanoyl-CoA (n-C14:0CoA) ⇌ 1-tetradecanoyl-sn-glycerol 3-phosphate + CoA  (cytosol)
   Genes: g.210587.CDS.4168 or (g.210587.CDS.4029 and g.210587.CDS.1676)

12. dTDP-4-amino-4,6-dideoxy-D-glucose acetyltransferase (TDPADGAT), EC 2.3.1.210
   Acetyl-CoA + dTDP-4-amino-4,6-dideoxy-D-galactose → CoA + dTDP-4-acetamido-4,6-dideoxy-D-galactose + H+  (cytosol)
   Genes: g.210587.CDS.591

13. DTDP-4-Dehydrorhamnose 3, 5-Epimerase (TDPDRE), EC 5.1.3.13
   dTDP-4-dehydro-6-deoxy-alpha-D-glucose(2-) → dTDP-4-dehydro-6-deoxy-L-mannose(2-)  (cytosol)
   Genes: unknown gene

14. Myristoyl-lipoteichoic acid synthesis n=24 linked glucose substituted (TECA2S140)
   Myristoyllipoteichoic acid (n=24), linked, unsubstituted + 24 UDPglucose ⇌ 24 H+ + Myristoyllipoteichoic acid (n=24), linked, glucose substituted + 24 UDP  (cytosol)
   Genes: g.210587.CDS.1907

15. Palmitoyl-lipoteichoic acid synthesis n=24 linked glucose substituted (TECA2S160)
   Palmitoyllipoteichoic acid (n=24), linked, unsubstituted + 24 UDPglucose ⇌ 24 H+ + Palmitoyllipoteichoic acid (n=24), linked, glucose substituted + 24 UDP  (cytosol)
   Genes: g.210587.CDS.1907

16. Stearoyl-lipoteichoic acsd synthesis n=24 linked glucose substituted (TECA2S180)
   Stearoyllipoteichoic acid (n=24), linked, unsubstituted + 24 UDPglucose ⇌ 24 H+ + Stearoyllipoteichoic acid (n=24), linked, glucose substituted + 24 UDP  (cytosol)
   Genes: g.210587.CDS.1907

17. Anteisopentadecanoyl-lipoteichoic acid synthesis n=24 linked glucose substituted (TECA2SAI15)
   Anteisopentadecanoyllipoteichoic acid (n=24), linked, unsubstituted + 24 UDPglucose ⇌ Anteisopentadecanoyllipoteichoic acid (n=24), linked, glucose substituted + 24 H+ + 24 UDP  (cytosol)
   Genes: g.210587.CDS.1907

18. Anteisoheptadecanoyl-lipoteichoic acid synthesis n=24 linked glucose substituted (TECA2SAI17)
   Anteisoheptadecanoyllipoteichoic acid (n=24), linked, unsubstituted + 24 UDPglucose ⇌ Anteisoheptadecanoyllipoteichoic acid (n=24), linked, glucose substituted + 24 H+ + 24 UDP  (cytosol)
   Genes: g.210587.CDS.1907

19. Isotetradecanoyl-lipoteichoic acid synthesis n=24 linked glucose substituted (TECA2SI14)
   Isotetradecanoyllipoteichoic acid (n=24), linked, unsubstituted + 24 UDPglucose ⇌ 24 H+ + Isotetradecanoyllipoteichoic acid (n=24), linked, glucose substituted + 24 UDP  (cytosol)
   Genes: g.210587.CDS.1907

20. Isopentadecanoyl-lipoteichoic acid synthesis n=24 linked glucose substituted (TECA2SI15)
   Isopentadecanoyllipoteichoic acid (n=24), linked, unsubstituted + 24 UDPglucose ⇌ 24 H+ + Isopentadecanoyllipoteichoic acid (n=24), linked, glucose substituted + 24 UDP  (cytosol)
   Genes: g.210587.CDS.1907

21. Isohexadecanoyl-lipoteichoic acid synthesis n=24 linked glucose substituted (TECA2SI16)
   Isohexadecanoyllipoteichoic acid (n=24), linked, unsubstituted + 24 UDPglucose ⇌ 24 H+ + Isohexadecanoyllipoteichoic acid (n=24), linked, glucose substituted + 24 UDP  (cytosol)
   Genes: g.210587.CDS.1907

22. Isoheptadecanoyl-lipoteichoic acid synthesis n=24 linked glucose substituted (TECA2SI17)
   Isoheptadecanoyllipoteichoic acid (n=24), linked, unsubstituted + 24 UDPglucose ⇌ 24 H+ + Isoheptadecanoyllipoteichoic acid (n=24), linked, glucose substituted + 24 UDP  (cytosol)
   Genes: g.210587.CDS.1907

23. myristoyl-lipoteichoic acid synthesis (n=24), linked, N-acetylglucosamine substituted (TECA5S140)
   Myristoyllipoteichoic acid (n=24), linked, unsubstituted + 24 UDP-N-acetyl-alpha-D-glucosamine(2-) ⇌ 24 H+ + Myristoyllipoteichoic acid (n=24), linked, N-acetyl-D-glucosamine + 24 UDP  (cytosol)
   Genes: g.210587.CDS.2639 or g.210587.CDS.563

24. palmitoyl-lipoteichoic acid synthesis (n=24), linked, N-acetylglucosamine substituted (TECA5S160)
   Palmitoyllipoteichoic acid (n=24), linked, unsubstituted + 24 UDP-N-acetyl-alpha-D-glucosamine(2-) ⇌ 24 H+ + Palmitoyllipoteichoic acid (n=24), linked, N-acetyl-D-glucosamine + 24 UDP  (cytosol)
   Genes: g.210587.CDS.563 or g.210587.CDS.2639

25. stearoyl-lipoteichoic acid synthesis (n=24), linked, N-acetylglucosamine substituted (TECA5S180)
   Stearoyllipoteichoic acid (n=24), linked, unsubstituted + 24 UDP-N-acetyl-alpha-D-glucosamine(2-) ⇌ 24 H+ + Stearoyllipoteichoic acid (n=24), linked, N-acetyl-D-glucosamine + 24 UDP  (cytosol)
   Genes: g.210587.CDS.563 or g.210587.CDS.2639

26. anteisopentadecanoyl-lipoteichoic acid synthesis (n=24), linked, N-acetylglucosamine substituted (TECA5SAI15)
   Anteisopentadecanoyllipoteichoic acid (n=24), linked, unsubstituted + 24 UDP-N-acetyl-alpha-D-glucosamine(2-) ⇌ Anteisopentadecanoyllipoteichoic acid (n=24), linked, N-acetyl-D-glucosamine + 24 H+ + 24 UDP  (cytosol)
   Genes: g.210587.CDS.2639 or g.210587.CDS.563

27. anteisoheptadecanoyl-lipoteichoic acid synthesis (n=24), linked, N-acetylglucosamine substituted (TECA5SAI17)
   Anteisoheptadecanoyllipoteichoic acid (n=24), linked, unsubstituted + 24 UDP-N-acetyl-alpha-D-glucosamine(2-) ⇌ Anteisoheptadecanoyllipoteichoic acid (n=24), linked, N-acetyl-D-glucosamine + 24 H+ + 24 UDP  (cytosol)
   Genes: g.210587.CDS.563 or g.210587.CDS.2639

28. isotetradecanoyl-lipoteichoic acid synthesis (n=24), linked, N-acetylglucosamine substituted (TECA5SI14)
   Isotetradecanoyllipoteichoic acid (n=24), linked, unsubstituted + 24 UDP-N-acetyl-alpha-D-glucosamine(2-) ⇌ 24 H+ + Isotetradecanoyllipoteichoic acid (n=24), linked, N-acetyl-D-glucosamine + 24 UDP  (cytosol)
   Genes: g.210587.CDS.2639 or g.210587.CDS.563

29. isopentadecanoyl-lipoteichoic acid synthesis (n=24), linked, N-acetylglucosamine substituted (TECA5SI15)
   Isopentadecanoyllipoteichoic acid (n=24), linked, unsubstituted + 24 UDP-N-acetyl-alpha-D-glucosamine(2-) ⇌ 24 H+ + Isopentadecanoyllipoteichoic acid (n=24), linked, N-acetyl-D-glucosamine + 24 UDP  (cytosol)
   Genes: g.210587.CDS.563 or g.210587.CDS.2639

30. isohexadecanoyl-lipoteichoic acid synthesis (n=24), linked, N-acetylglucosamine substituted (TECA5SI16)
   Isohexadecanoyllipoteichoic acid (n=24), linked, unsubstituted + 24 UDP-N-acetyl-alpha-D-glucosamine(2-) ⇌ 24 H+ + Isohexadecanoyllipoteichoic acid (n=24), linked, N-acetyl-D-glucosamine + 24 UDP  (cytosol)
   Genes: g.210587.CDS.2639 or g.210587.CDS.563

31. isoheptadecanoyl-lipoteichoic acid synthesis (n=24), linked, N-acetylglucosamine substituted (TECA5SI17)
   Isoheptadecanoyllipoteichoic acid (n=24), linked, unsubstituted + 24 UDP-N-acetyl-alpha-D-glucosamine(2-) ⇌ 24 H+ + Isoheptadecanoyllipoteichoic acid (n=24), linked, N-acetyl-D-glucosamine + 24 UDP  (cytosol)
   Genes: g.210587.CDS.2639 or g.210587.CDS.563

32. UDP-N-acetylenolpyruvoylglucosamine reductase (UAPGR), EC 1.3.1.98
   H+ + NADPH + UDP-N-acetyl-3-O-(1-carboxyvinyl)-D-glucosamine → NADP+ + UDP-N-acetylmuramate  (cytosol)
   Genes: g.210587.CDS.4483

33. UDP-N-acetylmuramoyl-L-alanine synthetase (UAMAS), EC 6.3.2.8
   L-alanine + ATP + UDP-N-acetylmuramate → ADP + H+ + phosphate + UDP-N-acetylmuramoyl-L-alanine  (cytosol)
   Genes: g.210587.CDS.810

34. UDP-N-acetylmuramoyl-L-alanyl-D-glutamate synthetase (UAMAGS), EC 6.3.2.9
   ATP + D-Glutamate + UDP-N-acetylmuramoyl-L-alanine → ADP + H+ + phosphate + UDP-N-acetylmuramoyl-L-alanyl-D-glutamate  (cytosol)
   Genes: g.210587.CDS.126

35. UDP-N-acetylmuramoyl-L-alanyl-D-glutamyl-meso-2,6-diaminopimelate synthetase (UAAGDS), EC 6.3.2.13
   meso-2,6-Diaminoheptanedioate + ATP + UDP-N-acetylmuramoyl-L-alanyl-D-glutamate → ADP + H+ + phosphate + UDP-N-acetylmuramoyl-L-alanyl-D-gamma-glutamyl-meso-2,6-diaminopimelate  (cytosol)
   Genes: g.210587.CDS.657

36. UDP-N-acetylmuramoyl-L-alanyl-D-glutamyl-meso-2,6-diaminopimeloyl-D-alanyl-D-alanine synthetase (UGMDDS), EC 6.3.2.10
   D-Alanyl-D-alanine + ATP + UDP-N-acetylmuramoyl-L-alanyl-D-gamma-glutamyl-meso-2,6-diaminopimelate → ADP + H+ + phosphate + UDP-N-acetylmuramoyl-L-alanyl-D-glutamyl-meso-2,6-diaminopimeloyl-D-alanyl-D-alanine  (cytosol)
   Genes: g.210587.CDS.699

37. phospho-N-acetylmuramoyl-pentapeptide-transferase (meso-2,6-diaminopimelate) (PAPPT3), EC 2.7.8.13
   Undecaprenyl phosphate + UDP-N-acetylmuramoyl-L-alanyl-D-glutamyl-meso-2,6-diaminopimeloyl-D-alanyl-D-alanine → Undecaprenyl-diphospho-N-acetylmuramoyl-L-alanyl-D-glutamyl-meso-2,6-diaminopimeloyl-D-alanyl-D-alanine + UMP  (cytosol)
   Genes: g.210587.CDS.363

38. UDP-N-acetylglucosamine-N-acetylmuramyl-(pentapeptide)pyrophosphoryl-undecaprenol N-acetylglucosamine transferase (UAGPT3), EC 2.4.1.227
   UDP-N-acetyl-alpha-D-glucosamine(2-) + Undecaprenyl-diphospho-N-acetylmuramoyl-L-alanyl-D-glutamyl-meso-2,6-diaminopimeloyl-D-alanyl-D-alanine → H+ + Undecaprenyl-diphospho-N-acetylmuramoyl-(N-acetylglucosamine)-L-ala-D-glu-meso-2,6-diaminopimeloyl-D-ala-D-ala + UDP  (cytosol)
   Genes: g.210587.CDS.551

39. glutamine synthetase (uaagmda) (GLNSP3), EC 6.3.1.2
   ATP + Ammonium + Undecaprenyl-diphospho-N-acetylmuramoyl-(N-acetylglucosamine)-L-ala-D-glu-meso-2,6-diaminopimeloyl-D-ala-D-ala → ADP + H+ + phosphate + Undecaprenyl-diphospho-N-acetylmuramoyl-(N-acetylglucosamine)-L-alanyl-D-glutaminyl-meso-2,6-diaminopimeloyl-D-alanyl-D-alanine  (cytosol)
   Genes: g.210587.CDS.3909

40. Peptidoglycan subunit synthesis (PEPGLY)
   Peptidoglycan polymer (n-1 subunits) + H+ + Undecaprenyl-diphospho-N-acetylmuramoyl-(N-acetylglucosamine)-L-ala-D-glu-meso-2,6-diaminopimeloyl-D-ala-D-ala → Peptidoglycan polymer (n subunits) + CO2 + Undecaprenyl diphosphate  (cytosol)
   Genes: g.210587.CDS.4341 or g.210587.CDS.3970 or g.210587.CDS.3458

41. undecaprenyl-diphosphatase (UDCPDP)
   H2O + Undecaprenyl diphosphate → H+ + phosphate + Undecaprenyl phosphate  (cytosol)
   Genes: g.210587.CDS.4808

42. UDP-N-acetylglucosamine:undecaprenylphosphate N-acetylglucosamine -1-phosphate transferase (ACGAMT)
   UDP-N-acetyl-alpha-D-glucosamine(2-) + Undecaprenyl phosphate → UMP + Undecaprenyl diphospho N-acetyl-glucosamine  (cytosol)
   Genes: g.210587.CDS.563 or g.210587.CDS.2639

43. phospho-N-acetylmuramoyl-pentapeptide-transferase (gamma-glutamate) (PAPPT2), EC 2.7.8.13
   UDP-N-acetylmuramoyl-L-alanyl-gamma-D-glutamyl-L-lysyl-D-alanyl-D-alanine + Undecaprenyl phosphate → Undecaprenyl-diphospho-N-acetylmuramoyl-L-alanyl-gamma-D-glutamyl-L-lysyl-D-alanyl-D-alanine + UMP  (cytosol)
   Genes: g.210587.CDS.363

44. UDP-N-acetylglucosamine-N-acetylmuramyl-(pentapeptide)pyrophosphoryl-undecaprenol N-acetylglucosamine transferase (UAGPT2), EC 2.4.1.227
   Undecaprenyl-diphospho-N-acetylmuramoyl-L-alanyl-gamma-D-glutamyl-L-lysyl-D-alanyl-D-alanine + UDP-N-acetyl-alpha-D-glucosamine(2-) → H+ + Undecaprenyl-diphospho-N-acetylmuramoyl-(N-acetylglucosamine)-L-alanyl-gamma-D-glutamyl-L-lysyl-D-alanyl-D-alanine + UDP  (cytosol)
   Genes: g.210587.CDS.551

45. glutamine synthetase (uaaGgla) (GLNSP2), EC 6.3.1.2, 6.3.5.-
   ATP + Ammonium + Undecaprenyl-diphospho-N-acetylmuramoyl-(N-acetylglucosamine)-L-alanyl-gamma-D-glutamyl-L-lysyl-D-alanyl-D-alanine → ADP + H+ + phosphate + Undecaprenyl-diphospho-N-acetylmuramoyl-(N-acetylglucosamine)-L-alanyl-D-isoglutaminyl-L-lysyl-D-alanyl-D-alanine  (cytosol)
   Genes: g.210587.CDS.3909

46. Undecaprenyl diphosphate synthase (UDCPDPS), EC 2.5.1, 2.5.1.31, 2.5.1.
   Farnesyl diphosphate + 8 Isopentenyl diphosphate → 8 Diphosphate + Undecaprenyl diphosphate  (cytosol)
   Genes: g.210587.CDS.3230

47. URFGTT, EC 2.1.1.163, 2.1.1.201
   2-Octaprenyl-6-methoxy-1,4-benzoquinone + S-Adenosyl-L-methionine → 2-Octaprenyl-3-methyl-6-methoxy-1,4-benzoquinone + S-Adenosyl-L-homocysteine + H+  (cytosol)
   Genes: g.210587.CDS.456